One subsystem of AGORA2 Cutibacterium acnes HL013PA2, a genome-scale metabolic model of Cutibacterium acnes HL013PA2, version 2.01: 14 reactions and 23 genes.

1. 4-amino-5-hydroxymethyl-2-methylpyrimidine synthetase
   5-amino-1-(5-phospho-D-ribosyl)imidazole + H2O → 4-Amino-5-hydroxymethyl-2-methylpyrimidine + glycolaldehyde + 0.5 O2 + phosphate  (cytosol)

2. hydroxymethylpyrimidine kinase (ATP), EC 2.7.1.49
   4-Amino-5-hydroxymethyl-2-methylpyrimidine + ATP → 4-Amino-2-methyl-5-phosphomethylpyrimidine + ADP + H+  (cytosol)
   Genes: HMPREF9568_RS0111445

3. phosphomethylpyrimidine kinase, EC 2.7.4.7
   4-Amino-2-methyl-5-phosphomethylpyrimidine + ATP → 2-Methyl-4-amino-5-hydroxymethylpyrimidine diphosphate + ADP  (cytosol)
   Genes: 765070.3.1501_18.peg or 765070.3.154_18.peg

4. thiamine-phosphate diphosphorylase, EC 2.5.1.3
   2-Methyl-4-amino-5-hydroxymethylpyrimidine diphosphate + 4-Methyl-5-(2-phosphoethyl)-thiazole + H+ → Diphosphate + Thiamin monophosphate  (cytosol)
   Genes: HMPREF9568_RS04170 or HMPREF9568_RS00745

5. Thiamin Phosphatase, EC 3.1.3.1, 3.1.3.100, 3.1.3.2
   H2O + Thiamin monophosphate → phosphate + Thiamin  (cytosol)
   Genes: WP_032497236.1

6. thiamine kinase, EC 2.7.1.89
   ATP + Thiamin → ADP + H+ + Thiamin monophosphate  (cytosol)
   Genes: WP_002516658.1

7. thiamine-phosphate kinase, EC 2.7.4.16
   ATP + Thiamin monophosphate → ADP + Thiamine diphosphate  (cytosol)
   Genes: WP_002515338.1 or HMPREF9568_RS02990

8. Thiamine-phosphate diphosphorylase
   2-Methyl-4-amino-5-hydroxymethylpyrimidine diphosphate + 4-Methyl-5-[2-(phosphonooxy)ethyl]-1,3-thiazole-2-carboxylate + 2 H+ ⇌ CO2 + Diphosphate + Thiamin monophosphate  (cytosol)
   Genes: 765070.3.1499_5.peg or 765070.3.2250_5.peg

9. thiaminase, EC 3.5.99.2
   H2O + Thiamin → 4-Amino-5-hydroxymethyl-2-methylpyrimidine + 4-Methyl-5-(2-hydroxyethyl)-thiazole + H+  (cytosol)
   Genes: HMPREF9568_RS05865 or WP_002513215.1

10. hydroxyethylthiazole kinase, EC 2.7.1.50
   4-Methyl-5-(2-hydroxyethyl)-thiazole + ATP → 4-Methyl-5-(2-phosphoethyl)-thiazole + ADP + H+  (cytosol)
   Genes: WP_002517956.1 or HMPREF9568_RS00740

11. Glycine oxidase, EC 1.4.3.19
   Glycine + O2 → Hydrogen peroxide + Iminoglycine  (cytosol)
   Genes: 765070.3.1078.peg

12. Thiazole synthase
   1-deoxy-D-xylulose 5-phosphate + Iminoglycine + Thiocarboxy-[ThiS protein] ⇌ 2-[(2R,5Z)-2-Carboxy-4-methylthiazol-5(2H)-ylidene]ethyl phosphate + 2 H2O + H+ + [ThiS protein]  (cytosol)
   Genes: 765070.3.1080.peg

13. Glycine oxidase, EC 1.4.3.19, 1.4.3.3
   Glycine + H2O + O2 → glyoxylate + Hydrogen peroxide + Ammonium  (cytosol)
   Genes: WP_002516648.1 or HMPREF9568_RS06105

14. thiazole phosphate synthesis
   ATP + L-cysteine + 1-deoxy-D-xylulose 5-phosphate + L-tyrosine → 4-Hydroxy-benzyl alcohol + 4-Methyl-5-(2-phosphoethyl)-thiazole + L-alanine + AMP + CO2 + H2O + H+ + Diphosphate  (cytosol)
   Genes: unknown gene and HMPREF9568_RS06095 and unknown genes and (WP_002534686.1 or HMPREF9568_RS01865) and HMPREF9568_RS06090

Genes: 765070.3.1080.peg, 765070.3.1078.peg, WP_002516648.1, HMPREF9568_RS06105, WP_002517956.1, HMPREF9568_RS00740, HMPREF9568_RS0111445, 765070.3.1501_18.peg, 765070.3.154_18.peg, WP_032497236.1, HMPREF9568_RS06095, WP_002534686.1, HMPREF9568_RS01865, HMPREF9568_RS06090, WP_002516658.1, HMPREF9568_RS05865, WP_002513215.1, WP_002515338.1, HMPREF9568_RS02990, HMPREF9568_RS04170, HMPREF9568_RS00745, 765070.3.1499_5.peg, 765070.3.2250_5.peg

Subsystem: Thiamine metabolism